pentose phosphate pathway (non-oxidative branch) II in an organism or community that the file does not name
Subsystem of miBC2022_Pumilibacter_muris_CLA_AA_M08-draft (thh32/MiMiC2), a genome-scale metabolic model of an organism or community that the file does not name. It holds 19 reactions and 3 genes.

1. diphosphate:D-fructose-6-phosphate 1-phosphotransferase, EC 2.7.1.90
   PPi + D-fructose-6-phosphate -> H+ + Phosphate + D-fructose-1,6-bisphosphate  (cytosol)
   Genes: NODE_6_length_177743_cov_364.781247_169239_170195

2. D-fructose-1,6-bisphosphate D-glyceraldehyde-3-phosphate-lyase (glycerone-phosphate-forming), EC 4.1.2.13, 4.1.2.7
   D-fructose-1,6-bisphosphate <-> Glycerone-phosphate + Glyceraldehyde3-phosphate  (cytosol)
   Genes: NODE_8_length_80376_cov_360.913262_5376_6293

3. Sedoheptulose 1,7-bisphosphate D-glyceraldehyde-3-phosphate-lyase, EC 4.1.2.13, 4.1.2.7
   Sedoheptulose 1,7-bisphosphate <-> Glycerone-phosphate + D-Erythrose4-phosphate  (cytosol)
   Genes: NODE_8_length_80376_cov_360.913262_5376_6293

4. D-Fructose 1-phosphate D-glyceraldehyde-3-phosphate-lyase, EC 4.1.2.13, 4.1.2.7
   D-fructose-1-phosphate <-> Glycerone-phosphate + D-Glyceraldehyde  (cytosol)
   Genes: NODE_8_length_80376_cov_360.913262_5376_6293

5. beta-D-fructose-1,6-bisphosphate D-glyceraldehyde-3-phosphate-lyase (glycerone-phosphate-forming), EC 4.1.2.13, 4.1.2.7
   1,6-di-O-phosphonato-beta-D-fructofuranose <-> Glycerone-phosphate + Glyceraldehyde3-phosphate  (cytosol)
   Genes: NODE_8_length_80376_cov_360.913262_5376_6293

6. D-Fructose 6-phosphate:D-glyceraldehyde-3-phosphate glycolaldehyde transferase, EC 2.2.1.1
   D-fructose-6-phosphate + Glyceraldehyde3-phosphate <-> D-Xylulose5-phosphate + D-Erythrose4-phosphate  (cytosol)
   Genes: NODE_9_length_77316_cov_345.097645_53915_51936

7. D-Ribulose-5-phosphate 3-epimerase, EC 5.1.3.1
   D-Ribulose5-phosphate <-> D-Xylulose5-phosphate  (cytosol)

8. Sedoheptulose-7-phosphate:D-glyceraldehyde-3-phosphate glycolaldehyde transferase, EC 2.2.1.1
   Glyceraldehyde3-phosphate + Sedoheptulose7-phosphate <-> ribose-5-phosphate + D-Xylulose5-phosphate  (cytosol)
   Genes: NODE_9_length_77316_cov_345.097645_53915_51936

9. D-ribose-5-phosphate aldose-ketose-isomerase, EC 5.3.1.6
   ribose-5-phosphate <-> D-Ribulose5-phosphate  (cytosol)

10. D-ribose-5-phosphate aldose-ketose-isomerase, EC 5.3.1.6
   alpha-D-Ribose 5-phosphate <-> D-Ribulose5-phosphate  (cytosol)

11. sedoheptulose-7-phosphate:D-glyceraldehyde-3-phosphate glycolaldehydetransferase, EC 2.2.1.1
   ribose-5-phosphate + Aminofructose 6-phosphate <-> Sedoheptulose7-phosphate + Iminoerythrose 4-phosphate  (cytosol)
   Genes: NODE_9_length_77316_cov_345.097645_53915_51936

12. D-Sedoheptulose-7-phosphate:thiamin diphosphate glycolaldehydetransferase, EC 2.2.1.1
   TPP + Sedoheptulose7-phosphate <-> ribose-5-phosphate + 2-(1,2-Dihydroxyethyl)-TPP  (cytosol)
   Genes: NODE_9_length_77316_cov_345.097645_53915_51936

13. D-xylulose-5-phosphate:thiamin diphosphate glycolaldehydetransferase, EC 2.2.1.1
   TPP + D-Xylulose5-phosphate <-> Glyceraldehyde3-phosphate + 2-(1,2-Dihydroxyethyl)-TPP  (cytosol)
   Genes: NODE_9_length_77316_cov_345.097645_53915_51936

14. Sedoheptulose-7-phosphate:D-glyceraldehyde-3-phosphate glycolaldehyde transferase, EC 2.2.1.1
   Glyceraldehyde3-phosphate + Sedoheptulose7-phosphate <-> D-Xylulose5-phosphate + alpha-D-Ribose 5-phosphate  (cytosol)
   Genes: NODE_9_length_77316_cov_345.097645_53915_51936

15. beta-D-Fructose 6-phosphate:D-glyceraldehyde-3-phosphate glycolaldehyde transferase, EC 2.2.1.1
   Glyceraldehyde3-phosphate + 6-O-phosphonato-beta-D-fructofuranose <-> D-Xylulose5-phosphate + D-Erythrose4-phosphate  (cytosol)
   Genes: NODE_9_length_77316_cov_345.097645_53915_51936

16. sedoheptulose-7-phosphate:D-glyceraldehyde-3-phosphate glycolaldehydetransferase, EC 2.2.1.1
   Aminofructose 6-phosphate + alpha-D-Ribose 5-phosphate <-> Sedoheptulose7-phosphate + Iminoerythrose 4-phosphate  (cytosol)
   Genes: NODE_9_length_77316_cov_345.097645_53915_51936

17. D-Sedoheptulose-7-phosphate:thiamin diphosphate glycolaldehydetransferase, EC 2.2.1.1
   TPP + Sedoheptulose7-phosphate <-> 2-(1,2-Dihydroxyethyl)-TPP + alpha-D-Ribose 5-phosphate  (cytosol)
   Genes: NODE_9_length_77316_cov_345.097645_53915_51936

18. diphosphate:beta-D-fructose-6-phosphate 1-phosphotransferase, EC 2.7.1.90
   PPi + 6-O-phosphonato-beta-D-fructofuranose -> H+ + Phosphate + 1,6-di-O-phosphonato-beta-D-fructofuranose  (cytosol)
   Genes: NODE_6_length_177743_cov_364.781247_169239_170195

19. Ribulose Phosphate 3 Epimerase, EC 5.1.3.1
   L-ribulose-5-phosphate <-> L-Xylulose 5-phosphate  (cytosol)

Genes: NODE_6_length_177743_cov_364.781247_169239_170195, NODE_9_length_77316_cov_345.097645_53915_51936, NODE_8_length_80376_cov_360.913262_5376_6293